Histidine metabolism in Dechloromonas agitata
Subsystem of 73030.0 (lanl/friendlyNets), a genome-scale metabolic model of Dechloromonas agitata. It holds 11 reactions and 14 genes.
The model file names no subsystems; reactions are grouped by the subsystem or pathway that their identifiers have in BiGG, VMH, KEGG or MetaCyc, so a group may be only a fragment of its pathway.

1. 5-Amino-2-oxopentanoate:2-oxoglutarate aminotransferase, EC 2.6.1.9
   L-histidinol-phosphate + 2-Oxoglutarate ⇌ imidazole acetol-phosphate + L-Glutamate  (cytosol)
   Genes: MBF1165877.1 and MBF1165235.1

2. 1-(5-phospho-D-ribosyl)-ATP:diphosphate phospho-alpha-D-ribosyl-transferase, EC 2.4.2.17
   ATP + PRPP → Phosphoribosyl-ATP + PPi + H+  (cytosol)
   Genes: MBF1165961.1 or MBF1165239.1

3. Phosphoribosyl-ATP pyrophosphohydrolase, EC 3.6.1.31
   H2O + Phosphoribosyl-ATP → PPi + 2 H+ + Phosphoribosyl-AMP  (cytosol)
   Genes: MBF1165267.1

4. 1-(5-phospho-D-ribosyl)-AMP 1,6-hydrolase, EC 3.5.4.19
   Phosphoribosyl-AMP + H2O ⇌ phosphoribosylformiminoaicar-phosphate  (cytosol)
   Genes: MBF1165266.1

5. N-(5'-Phospho-D-ribosylformimino)-5-amino-1- (5''-phospho-D-ribosyl)-4-imidazolecarboxamide ketol-isomerase, EC 5.3.1.16
   H+ + phosphoribosylformiminoaicar-phosphate ⇌ phosphoribulosylformimino-AICAR-phosphate  (cytosol)
   Genes: MBF1165232.1

6. Imidazole-glycerol-3-phosphate synthase, EC 2.4.2.-, 4.1.3.-, 4.3.2.10
   L-Glutamine + phosphoribulosylformimino-AICAR-phosphate → D-erythro-imidazol-glycerol-phosphate + AICAR + L-Glutamate + 2 H+  (cytosol)
   Genes: MBF1165265.1 or MBF1165233.1

7. D-erythro-1-(Imidazol-4-yl)glycerol 3-phosphate hydro-lyase, EC 4.2.1.19
   D-erythro-imidazol-glycerol-phosphate → H2O + imidazole acetol-phosphate  (cytosol)
   Genes: MBF1165234.1

8. L-Histidinol-phosphate phosphohydrolase, EC 3.1.3.15
   H2O + L-histidinol-phosphate → L-Histidinol + Phosphate  (cytosol)
   Genes: MBF1165112.1

9. L-Histidinol:NAD+ oxidoreductase, EC 1.1.1.23
   NAD + L-Histidinol ⇌ L-Histidinal + NADH + H+  (cytosol)
   Genes: MBF1165238.1

10. L-Histidinal:NAD+ oxidoreductase, EC 1.1.1.23
   H2O + NAD + L-Histidinal → L-Histidine + NADH + 2 H+  (cytosol)
   Genes: MBF1165238.1

11. Imidazole acetaldehyde:NAD+ oxidoreductase, EC 1.2.1.3
   Imidazole acetaldehyde + H2O + NAD → 4-Imidazoleacetate + NADH + 2 H+  (cytosol)
   Genes: MBF1164765.1 or MBF1166442.1